One subsystem of Lactobacillus ginsenosidimutans strain EMML 3041 (Tjmoutinho/Lactobacillus), a genome-scale metabolic model of Companilactobacillus ginsenosidimutans: 7 reactions and 10 genes.
The model file names no subsystems; reactions are grouped by the subsystem or pathway that their identifiers have in BiGG, VMH, KEGG or MetaCyc, so a group may be only a fragment of its pathway.

1. ATP:thiamine diphosphotransferase, EC 2.7.6.2
   ATP + Thiamin <=> AMP + TPP + H+  (cytosol)
   Genes: 1007676_._4_._peg_._708

2. ATP:thiamin-phosphate phosphotransferase, EC 2.7.4.16
   ATP + H+ + Thiamine phosphate <=> ADP + TPP  (cytosol)
   Genes: 1007676_._4_._peg_._588

3. Thiamin hydrolase, EC 3.5.99.2
   H2O + Thiamin => H+ + Toxopyrimidine + 4-Methyl-5--2-hydroxyethyl-thiazole  (cytosol)
   Genes: 1007676_._4_._peg_._2115 or 1007676_._4_._peg_._2531

4. ATP:4-amino-5-hydroxymethyl-2-methylpyrimidine 5-phosphotransferase, EC 2.7.1.49
   ATP + Toxopyrimidine <=> ADP + H+ + 4-Amino-5-phosphomethyl-2-methylpyrimidine  (cytosol)
   Genes: 1007676_._4_._peg_._1237 or 1007676_._4_._peg_._1908

5. ATP:4-amino-2-methyl-5-phosphomethylpyrimidine phosphotransferase, EC 2.7.4.7
   ATP + H+ + 4-Amino-5-phosphomethyl-2-methylpyrimidine <=> ADP + 4-Amino-2-methyl-5-diphosphomethylpyrimidine  (cytosol)
   Genes: 1007676_._4_._peg_._1237 or 1007676_._4_._peg_._1908

6. 2-methyl-4-amino-5-hydroxymethylpyrimidine-diphosphate:4-methyl-5-(2-phosphoethyl)-thiazole 2-methyl-4-aminopyridine-5-methenyltransferase, EC 2.5.1.3
   4-Methyl-5--2-phosphoethyl-thiazole + 4-Amino-2-methyl-5-diphosphomethylpyrimidine <=> PPi + Thiamine phosphate  (cytosol)
   Genes: 1007676_._4_._peg_._1236 or 1007676_._4_._peg_._1723

7. ATP:4-methyl-5-(2-hydroxyethyl)-thiazole 2-phosphotransferase, EC 2.7.1.50
   ATP + 4-Methyl-5--2-hydroxyethyl-thiazole <=> ADP + H+ + 4-Methyl-5--2-phosphoethyl-thiazole  (cytosol)
   Genes: 1007676_._4_._peg_._1238 or 1007676_._4_._peg_._1722

Genes: 1007676_._4_._peg_._1236, 1007676_._4_._peg_._1723, 1007676_._4_._peg_._1237, 1007676_._4_._peg_._1908, 1007676_._4_._peg_._708, 1007676_._4_._peg_._2115, 1007676_._4_._peg_._2531, 1007676_._4_._peg_._1238, 1007676_._4_._peg_._1722, 1007676_._4_._peg_._588

Subsystem: Thiamine metabolism